Path2Models BMID000000141672: Terpenoid backbone biosynthesis
Organism: Buchnera aphidicola subsp. Acyrthosiphon pisum (strain APS)
13 reactions and 15 genes.
The model assigns no subsystems; reactions are grouped by the KEGG pathway of their KEGG reaction, so a group may be only a fragment of its pathway. Arrows are two-way because the pipeline did not curate directions.

1. 1-Deoxy-D-xylulose-5-phosphate pyruvate-lyase (carboxylating) (MNXR1819_i), EC 2.2.1.7
   H(+) + pyruvate + D-glyceraldehyde 3-phosphate <=> CO(2) + 1-deoxy-D-xylulose 5-phosphate(2-)  (intracellular)
   Genes: BU464 or MetaCyc_BU464_MONOMER
   KEGG R05636

2. 1-Deoxy-D-xylulose-5-phosphate isomeroreductase (MNXR1818_i), EC 1.1.1.267
   H(+) + NADPH + 1-deoxy-D-xylulose 5-phosphate(2-) <=> 2-C-methyl-D-erythritol 4-phosphate(2-) + NADP(+)  (intracellular)
   Genes: BU235 or MetaCyc_BU235_MONOMER
   KEGG R05688

3. CTP: 2-C-Methyl-D-erythritol 4-phosphate cytidylyltransferase (MNXR3483_i), EC 2.7.7.60
   H(+) + diphosphate(3-) + 4-CDP-2-C-methyl-D-erythritol(2-) <=> H(+) + 2-C-methyl-D-erythritol 4-phosphate(2-) + CTP(3-)  (intracellular)
   Genes: BU420
   KEGG R05633

4. dimethyallyl diphosphate:NADP+ oxidoreductase (MNXR57608_i), EC 1.17.1.2
   Dimethylallyl diphosphate + H2O + NADP(+) <=> H(+) + NADPH + 1-hydroxy-2-methyl-2-(E)-butenyl 4-diphosphate  (intracellular)
   Genes: BU147 or MetaCyc_BU147_MONOMER
   KEGG R07219

5. (E)-4-hydroxy-3-methylbut-2-en-1-yl-diphosphate:oxidized ferredoxin oxidoreductase (hydrating) (MNXR57061_i), EC 1.17.7.1
   H(+) + 2-C-methyl-D-erythritol 2,4-cyclic diphosphate(2-) + 2 reduced ferredoxin <=> 2 oxidized ferredoxin + H2O + 1-hydroxy-2-methyl-2-(E)-butenyl 4-diphosphate  (intracellular)
   Genes: BU287 or MetaCyc_BU287_MONOMER
   KEGG R08689

6. R08210 (MNXR55241_i), EC 1.17.1.2
   Dimethylallyl diphosphate + H2O + NAD(+) <=> H(+) + NADH(2-) + 1-hydroxy-2-methyl-2-(E)-butenyl 4-diphosphate  (intracellular)
   Genes: BU147
   KEGG R08210

7. isopentenyl-diphosphate:NAD(P)+ oxidoreductase (MNXR57060_i), EC 1.17.1.2
   H2O + NADP(+) + Isopentenyl diphosphate <=> H(+) + NADPH + 1-hydroxy-2-methyl-2-(E)-butenyl 4-diphosphate  (intracellular)
   Genes: BU147 or MetaCyc_BU147_MONOMER
   KEGG R05884

8. isopentenyl-diphosphate:NAD+ oxidoreductase (MNXR55660_i), EC 1.17.1.2
   H2O + NAD(+) + Isopentenyl diphosphate <=> H(+) + NADH(2-) + 1-hydroxy-2-methyl-2-(E)-butenyl 4-diphosphate  (intracellular)
   Genes: BU147
   KEGG R08209

9. ATP:4-(Cytidine 5'-diphospho)-2-C-methyl-D-erythritol 2-phosphotransferase (MNXR1102_i), EC 2.7.1.148
   H(+) + 4-CDP-2-C-methyl-D-erythritol 2-phosphate + ADP <=> 4-CDP-2-C-methyl-D-erythritol(2-) + ATP  (intracellular)
   Genes: BU170
   KEGG R05634

10. 2-Phospho-4-(cytidine 5'-diphospho)-2-C-methyl-D-erythritol CMP-lyase (cyclizing) (MNXR3474_i), EC 4.6.1.12
   4-CDP-2-C-methyl-D-erythritol 2-phosphate <=> 2-C-methyl-D-erythritol 2,4-cyclic diphosphate(2-) + CMP  (intracellular)
   Genes: BU419 or MetaCyc_BU419_MONOMER
   KEGG R05637

11. GPPSYN-RXN (MNXR55238_i), EC 2.5.1.1, 2.5.1.10, 2.5.1.29
   Dimethylallyl diphosphate + Isopentenyl diphosphate <=> Geranyl diphosphate + diphosphate(3-)  (intracellular)
   Genes: BU465 or MetaCyc_BU465_MONOMER
   KEGG R01658

12. Geranyl-diphosphate:isopentenyl-diphosphate geranyltrans-transferase (MNXR55607_i), EC 2.5.1.1, 2.5.1.10, 2.5.1.29
   Geranyl diphosphate + Isopentenyl diphosphate <=> diphosphate(3-) + Farnesyl diphosphate  (intracellular)
   Genes: BU465 or MetaCyc_BU465_MONOMER
   KEGG R02003

13. (2E,6E)-farnesyl-diphosphate:isopentenyl-diphosphate cistransferase (adding 8 isopentenyl units) (MNXR55990_i), EC 2.5.1.31
   Farnesyl diphosphate + 8 Isopentenyl diphosphate <=> 8 diphosphate(3-) + Undecaprenyl diphosphate  (intracellular)
   Genes: BU236
   KEGG R06447